One subsystem of AGORA2 Ralstonia pickettii NBRC 102503, a genome-scale metabolic model of Ralstonia pickettii NBRC 102503, version 2.01: 11 reactions and 12 genes.

1. 5aizc decarboxylase, EC 4.1.1.21
   5-amino-1-(5-phospho-D-ribosyl)imidazole-4-carboxylate + H+ => 5-amino-1-(5-phospho-D-ribosyl)imidazole + CO2  (cytosol)
   Genes: (RP3_RS02705 and RP3_RS02710) or RP3_RS02705 or RP3_RS02710
   MetaNetX MNXR81638

2. Adenosine Deaminase, EC 3.5.4.4
   Adenosine + H2O + H+ => Inosine + Ammonium  (cytosol)
   Genes: RP3_RS10600
   Rhea 24411; KEGG R01560; MetaNetX MNXR95432

3. Purine-Nucleoside Phosphorylase (Inosine), EC 2.4.2.1, 2.4.2.15
   Inosine + phosphate <=> Hypoxanthine + alpha-D-Ribose 1-phosphate  (cytosol)
   Genes: RP3_RS07880
   Rhea 27649; KEGG R01863; MetaNetX MNXR103347

4. Purine-Nucleoside Phosphorylase (Deoxyinosine), EC 2.4.2.1, 2.4.2.4
   Deoxyinosine + phosphate <=> 2-Deoxy-D-ribose 1-phosphate + Hypoxanthine  (cytosol)
   Genes: RP3_RS07880
   Rhea 27753; KEGG R02748; MetaNetX MNXR103348

5. Purine-Nucleoside Phosphorylase (Deoxyadenosine), EC 2.4.2.1
   2-deoxyadenosine + phosphate <=> 2-Deoxy-D-ribose 1-phosphate + Adenine  (cytosol)
   Genes: RP3_RS07880
   Rhea 27745; KEGG R02557; MetaNetX MNXR103344

6. Purine-Nucleoside Phosphorylase (Deoxyguanosine), EC 2.4.2.1, 2.4.2.4
   Deoxyguanosine + phosphate <=> 2-Deoxy-D-ribose 1-phosphate + Guanine  (cytosol)
   Genes: RP3_RS07880
   Rhea 27741; KEGG R01969; MetaNetX MNXR103346

7. Guanine Deaminase, EC 3.5.4.3
   Guanine + H2O + H+ => Ammonium + Xanthine  (cytosol)
   Genes: RP3_RS10605 or RP3_RS10655
   Rhea 14668; KEGG R01676; MetaNetX MNXR100464

8. xanthine phosphoribosyltransferase, EC 2.4.2.22, 2.4.2.8
   5-Phospho-alpha-D-ribose 1-diphosphate + Xanthine => Diphosphate + Xanthosine 5-phosphate  (cytosol)
   Genes: RP3_RS14910 or RP3_RS07145
   KEGG R02142; MetaNetX MNXR105243

9. Xanthine:NAD+ Oxidoreductase, EC 1.17.1.4
   H2O + NAD+ + Xanthine => H+ + NADH + Urate  (cytosol)
   Genes: RP3_RS17830 or (RP3_RS10585 and RP3_RS10585 and RP3_RS10590)
   MetaNetX MNXR5348

10. Purine-Nucleoside Phosphorylase (Guanosine), EC 2.4.2.1, 2.4.2.15
   Guanosine + phosphate <=> Guanine + alpha-D-Ribose 1-phosphate  (cytosol)
   Genes: RP3_RS07880
   Rhea 13236; KEGG R02147; MetaNetX MNXR103345

11. Allantoate amidinohydrolase, EC 3.5.3.4
   allantoate + H2O <=> (-)-Ureidoglycolate + Urea  (cytosol)
   Genes: RP3_RS20420
   MetaNetX MNXR665

Genes: RP3_RS02705, RP3_RS02710, RP3_RS10600, RP3_RS20420, RP3_RS10605, RP3_RS10655, RP3_RS07880, RP3_RS14910, RP3_RS07145, RP3_RS17830, RP3_RS10585, RP3_RS10590

Subsystem: Purine catabolism